Fatty Acid Degradation in Pseudoflavonifractor capillosus (metagenomic species pangenome msp_1584)
Subsystem of Gut microbiome atlas model msp_1584, a genome-scale metabolic model of Pseudoflavonifractor capillosus (metagenomic species pangenome msp_1584). It holds 10 reactions.
The model file names no subsystems; reactions are grouped by the subsystem or pathway that their identifiers have in BiGG, VMH, KEGG or MetaCyc, so a group may be only a fragment of its pathway.

1. Palmitoyl-CoA:oxygen 2-oxidoreductase, EC 1.3.3.6, 1.3.99.3, 1.3.99.13, 1.3.99.-
   FADH2 + (2E)-Hexadecenoyl-CoA -> FAD + Palmitoyl-CoA  (cytosol)

2. (S)-3-Hydroxybutanoyl-CoA hydro-lyase, EC 4.2.1.17
   (S)-3-Hydroxybutyryl-CoA <-> H2O + Crotonyl-CoA  (cytosol)

3. Butanoyl-CoA:oxygen 2-oxidoreductase, EC 1.3.3.6, 1.3.99.2, 1.3.99.3, 1.3.99.-
   Crotonyl-CoA + FADH2 -> FAD + Butyryl-CoA  (cytosol)

4. Octanoyl-CoA:oxygen 2-oxidoreductase, EC 1.3.3.6, 1.3.99.3, 1.3.99.13, 1.3.99.-
   FADH2 + (2E)-Octenoyl-CoA -> FAD + Octanoyl-CoA  (cytosol)

5. Lauroyl-CoA:(acceptor) 2,3-oxidoreductase, EC 1.3.3.6, 1.3.99.3, 1.3.99.13, 1.3.99.-
   FADH2 + (2E)-Dodecenoyl-CoA -> FAD + Lauroyl-CoA  (cytosol)

6. Tetradecanoyl-CoA:(acceptor) 2,3-oxidoreductase, EC 1.3.3.6, 1.3.99.3, 1.3.99.13, 1.3.99.-
   FADH2 + (2E)-Tetradecenoyl-CoA -> FAD + Myristoyl-CoA  (cytosol)

7. Hexanoyl-CoA:(acceptor) 2,3-oxidoreductase, EC 1.3.3.6, 1.3.99.2, 1.3.99.3, 1.3.99.13, 1.3.99.-
   FADH2 + (2E)-Hexenoyl-CoA -> FAD + Hexanoyl-CoA  (cytosol)

8. Decanoyl-CoA:(acceptor) 2,3-oxidoreductase, EC 1.3.3.6, 1.3.99.3, 1.3.99.13, 1.3.99.-
   FADH2 + (2E)-Decenoyl-CoA -> FAD + Decanoyl-CoA  (cytosol)

9. primary_alcohol:NAD+ oxidoreductase, EC 1.1.1.1, 1.1.1.71
   NADH + H+ + RCHO -> NAD + 1-Alcohol  (cytosol)

10. Rubredoxin:NAD+ oxidoreductase, EC 1.18.1.1, 1.18.1.4
   NAD + Reduced rubredoxin <-> NADH + H+ + Oxidized rubredoxin  (cytosol)